Organism: Rattus norvegicus
Category: Metabolic

Reactions and transport:
1. NADH + Dihydroxyacetone phosphate + Hydrogen Ion => NAD + Glycerol 3-phosphate; catalyst: Glycerol-3-phosphate dehydrogenase [NAD(+)], cytoplasmic (Gpd1l)
2. Myristoleoyl-CoA + Glycerol 3-phosphate => Coenzyme A + LPA(14:1(9Z)/0:0); catalyst: Glycerol-3-phosphate acyltransferase 2, mitochondrial (Gpat2)
3. Transport: LPA(14:1(9Z)/0:0) [Mitochondrial Outer Membrane] => LPA(14:1(9Z)/0:0) [Endoplasmic Reticulum Membrane]
4. LPA(14:1(9Z)/0:0) + Palmitoleyl-CoA => Coenzyme A + PA(14:1(9Z)/16:1(9Z)); catalyst: 1-acylglycerol-3-phosphate O-acyltransferase 1
5. PA(14:1(9Z)/16:1(9Z)) + Water => Phosphate + DG(14:1(9Z)/16:1(9Z)/0:0); catalyst: Lipin 2
6. Clupanodonoyl-CoA + DG(14:1(9Z)/16:1(9Z)/0:0) => Coenzyme A + TG(14:1(9Z)/16:1(9Z)/22:5(7Z,10Z,13Z,16Z,19Z)); catalyst: Diacylglycerol O-acyltransferase (Dgat1)

Linked pathways:
Glycolysis via Dihydroxyacetone phosphate

Proteins:
Glycerol-3-phosphate dehydrogenase [NAD(+)] (Gpd1l, D3ZAP9); Glycerol-3-phosphate acyltransferase 2, mitochondrial (Gpat2, D3ZI76); 1-acylglycerol-3-phosphate O-acyltransferase 1; Lipin 2; Diacylglycerol O-acyltransferase 1 (Dgat1, Q9ERM3)

Metabolites:
Clupanodonoyl-CoA; Coenzyme A; DG(14:1(9Z)/16:1(9Z)/0:0); Dihydroxyacetone phosphate; Glycerol 3-phosphate; Hydrogen Ion; LPA(14:1(9Z)/0:0); Myristoleoyl-CoA; NAD; NADH; PA(14:1(9Z)/16:1(9Z)); Palmitoleyl-CoA; Phosphate; TG(14:1(9Z)/16:1(9Z)/22:5(7Z,10Z,13Z,16Z,19Z)); Water

Description:
A triglyceride (TG, triacylglycerol, TAG, or triacylglyceride) is an ester derived from glycerol and three fatty acids. Triglycerides are the main constituents of body fat in humans and other animals, as well as vegetable fat. They are also present in the blood to enable the bidirectional transference of adipose fat and blood glucose from the liver, and are a major component of human skin oils (Wikipedia). De novo biosynthesis of triglycerides is also known as the phosphatidic acid pathway, and it is mainly associated with the liver and adipose tissue. All membrane-localized enzymes are coloured dark green in the image. First, dihydroxyacetone phosphate (or glycerone phosphate) from glycolysis is used by the cytosolic enzyme glycerol-3-phosphate dehydrogenase [NAD(+)] to synthesize sn-glycerol 3-phosphate. Second, the mitochondrial outer membrane enzyme glycerol-3-phosphate acyltransferase esterifies an acyl-group to the sn-1 position of sn-glycerol 3-phosphate to form 1-acyl-sn-glycerol 3-phosphate (lysophosphatidic acid or LPA). The next three steps are localized to the endoplasmic reticulum membrane. The enzyme 1-acyl-sn-glycerol-3-phosphate acyltransferase converts LPA into phosphatidic acid (1,2-diacyl-sn-glycerol 3-phosphate) by esterifying an acyl-group to the sn-2 position of the glycerol backbone. Next, magnesium-dependent phosphatidate phosphatase catalyzes the conversion of phosphatidic acid into diacylglycerol. Last, the enzyme diacylglycerol O-acyltransferase synthesizes triacylglycerol from diacylglycerol and a fatty acyl-CoA.

Pathway: De Novo Triacylglycerol Biosynthesis TG(14:1(9Z)/16:1(9Z)/22:5(7Z,10Z,13Z,16Z,19Z)) (SMP0088452, PW089471)